EMBL GEMs Agrobacterium fabrum str C58: Histidine metabolism
Organism: Agrobacterium fabrum str C58
16 reactions and 17 genes.
The model file names no subsystems; reactions are grouped by the subsystem or pathway that their identifiers have in BiGG, VMH, KEGG or MetaCyc, so a group may be only a fragment of its pathway.

1. Allantoate amidinohydrolase  reversible, EC 3.5.3.4
   Allantoate + H2O ⇌ (-)-Ureidoglycolate + Urea  (cytosol)

2. Phosphoribosylpyrophosphate synthetase, EC 2.7.6.1
   ATP + Alpha-D-Ribose 5-phosphate ⇌ AMP + H+ + 5-Phospho-alpha-D-ribose 1-diphosphate  (cytosol)
   Genes: NP_355175.2

3. ATP phosphoribosyltransferase, EC 2.4.2.17
   ATP + 5-Phospho-alpha-D-ribose 1-diphosphate → Diphosphate + 1-(5-Phosphoribosyl)-ATP  (cytosol)
   Genes: NP_353703.1

4. Phosphoribosyl-ATP pyrophosphatase, EC 3.6.1.31
   H2O + 1-(5-Phosphoribosyl)-ATP → H+ + Diphosphate + 1-(5-Phosphoribosyl)-AMP  (cytosol)
   Genes: NP_353077.2

5. Phosphoribosyl-AMP cyclohydrolase, EC 3.5.4.19
   H2O + 1-(5-Phosphoribosyl)-AMP → 1-(5-Phosphoribosyl)-5-[(5-phosphoribosylamino)methylideneamino]imidazole-4-carboxamide  (cytosol)
   Genes: NP_353077.2 or NP_354735.2

6. 1-(5-phosphoribosyl)-5-[(5-phosphoribosylamino)methylideneamino)imidazole-4-carboxamide isomerase, EC 5.3.1.16
   1-(5-Phosphoribosyl)-5-[(5-phosphoribosylamino)methylideneamino]imidazole-4-carboxamide ⇌ 5-[(5-phospho-1-deoxyribulos-1-ylamino)methylideneamino]-1-(5-phosphoribosyl)imidazole-4-carboxamide  (cytosol)
   Genes: NP_353079.1

7. Imidazole-glycerol-3-phosphate synthase, EC 4.1.3.-
   L-Glutamine + 5-[(5-phospho-1-deoxyribulos-1-ylamino)methylideneamino]-1-(5-phosphoribosyl)imidazole-4-carboxamide → 5-Amino-1-(5-Phospho-D-ribosyl)imidazole-4-carboxamide + D-erythro-1-(Imidazol-4-yl)glycerol 3-phosphate + L-Glutamate + H+  (cytosol)
   Genes: NP_353078.1 and NP_353080.2

8. Imidazoleglycerol-phosphate dehydratase, EC 4.2.1.19
   D-erythro-1-(Imidazol-4-yl)glycerol 3-phosphate → H2O + 3-(Imidazol-4-yl)-2-oxopropyl phosphate  (cytosol)
   Genes: NP_353082.2

9. Histidinol-phosphate transaminase, EC 2.6.1.9
   L-Glutamate + 3-(Imidazol-4-yl)-2-oxopropyl phosphate → 2-Oxoglutarate + L-Histidinol phosphate  (cytosol)
   Genes: NP_354036.2

10. Histidinol-phosphatase, EC 3.1.3.15
   H2O + L-Histidinol phosphate → L-Histidinol + Phosphate  (cytosol)
   Genes: NP_353082.2 or NP_356873.1

11. Histidinol dehydrogenase, EC 1.1.1.23
   H2O + L-Histidinol + 2 NAD+ → 3 H+ + L-Histidine + 2 NADH  (cytosol)
   Genes: NP_353566.1

12. Histidase r, EC 4.3.1.3
   L-Histidine → Ammonium + Urocanate  (cytosol)
   Genes: NP_356702.1 or NP_356819.1

13. Urocanase, EC 4.2.1.49
   H2O + Urocanate → 4-Imidazolone-5-propanoate  (cytosol)
   Genes: NP_356704.2

14. Imidazolonepropionase, EC 3.5.2.7
   H2O + 4-Imidazolone-5-propanoate → H+ + N-Formimidoyl-L-glutamate  (cytosol)
   Genes: NP_356701.2

15. FORGLUIH, EC 3.5.3.13
   2 H+ + H2O + N-Formimidoyl-L-glutamate → Ammonia + N-Formyl-L-glutamate  (cytosol)
   Genes: NP_356700.2

16. N-Formyl-L-glutamate amidohydrolase, EC 3.5.1.68
   H2O + N-Formyl-L-glutamate → Formate + L-Glutamate + 2 H+  (cytosol)
   Genes: NP_356703.2

Genes: NP_353703.1, NP_356700.2, NP_356702.1, NP_356819.1, NP_353566.1, NP_353082.2, NP_356873.1, NP_354036.2, NP_353078.1, NP_353080.2, NP_356701.2, NP_356703.2, NP_353077.2, NP_354735.2, NP_353079.1, NP_355175.2, NP_356704.2